Pathway: Metabolic pathways - Capillimicrobium parvum (part 3 of 7)
KEGG pathway sbae01100
Organism: Capillimicrobium parvum (Prokaryotes > Bacteria > Actinomycetota > Capillimicrobium)
Projected from a reference pathway through KEGG orthologs, so not all of it need apply to this organism.

[Formaldehyde assimilation, serine pathway (module M00346, partly present)]
4. D-Glycerate <=> 2-Phospho-D-glycerate. D-Glycerate + ATP <=> 2-Phospho-D-glycerate + ADP (R08572, EC 2.7.1.165). Catalysed by glycerate 2-kinase: DSM104329_00688.
5. 2-Phospho-D-glycerate <=> Phosphoenolpyruvate. Reaction R00658 (eno_1, eno_2), as in step 9 of module M00001.
6. Phosphoenolpyruvate <=> Oxaloacetate. Reaction R00345. No gene is listed for this step.
7. Oxaloacetate <=> (S)-Malate. Reaction R00342 (mdh), as in step 10 of module M00009.
8. (S)-Malate <=> L-Malyl-CoA. Reaction R01256. No gene is listed for this step.
9. L-Malyl-CoA <=> Glyoxylate. L-Malyl-CoA <=> Acetyl-CoA + Glyoxylate (R00473, EC 4.1.3.24). Catalysed by malyl-CoA/(S)-citramalyl-CoA lyase: mcl (DSM104329_01824), mcl1 (DSM104329_03745).
10. Glyoxylate <=> Glycine. Reaction R00588 (pucG_1, pucG_2), as in step 2 of module M00346.

[Siroheme biosynthesis, glutamyl-tRNA => siroheme (module M00846, partly present)]
1. L-Glutamyl-tRNA(Glu) <=> (S)-4-Amino-5-oxopentanoate. L-Glutamyl-tRNA(Glu) + NADPH + H+ <=> (S)-4-Amino-5-oxopentanoate + tRNA(Glu) + NADP+ (R04109, EC 1.2.1.70). Catalysed by glutamyl-tRNA reductase: hemA (DSM104329_05679).
2. (S)-4-Amino-5-oxopentanoate <=> 5-Aminolevulinate. 5-Aminolevulinate <=> (S)-4-Amino-5-oxopentanoate (R02272, EC 5.4.3.8). Catalysed by glutamate-1-semialdehyde 2,1-aminomutase: hemL_1 (DSM104329_04568), hemL_3 (DSM104329_05737).
3. 5-Aminolevulinate <=> Porphobilinogen. 2 5-Aminolevulinate <=> Porphobilinogen + 2 H2O (R00036, EC 4.2.1.24). Catalysed by porphobilinogen synthase: hemB (DSM104329_05739).
4. Porphobilinogen <=> Hydroxymethylbilane. 4 Porphobilinogen + H2O <=> Hydroxymethylbilane + 4 Ammonia (R00084, EC 2.5.1.61). Catalysed by hydroxymethylbilane synthase: hemC (DSM104329_05680).
5. Hydroxymethylbilane <=> Uroporphyrinogen III. Hydroxymethylbilane <=> Uroporphyrinogen III + H2O (R03165, EC 4.2.1.75). Catalysed by uroporphyrinogen III methyltransferase / synthase: cysG_2 (DSM104329_05681).
6. Uroporphyrinogen III <=> Precorrin 2. 2 S-Adenosyl-L-methionine + Uroporphyrinogen III <=> 2 S-Adenosyl-L-homocysteine + Precorrin 2 (R03194, EC 2.1.1.107). Catalysed by uroporphyrinogen III methyltransferase / synthase: cysG_2.
7. Precorrin 2 <=> Sirohydrochlorin. Precorrin 2 + NAD+ <=> Sirohydrochlorin + NADH + H+ (R03947, EC 1.3.1.76). Catalysed by precorrin-2 dehydrogenase: cysG_1 (DSM104329_05672).
8. Sirohydrochlorin <=> Siroheme. Reaction R02864. No gene is listed for this step.

[Tryptophan biosynthesis, chorismate => tryptophan (module M00023, partly present)]
1. Chorismate <=> Anthranilate. Chorismate + Ammonia <=> Anthranilate + Pyruvate + H2O (R00985, EC 4.1.3.27). Catalysed by anthranilate synthase component I: trpE (DSM104329_03906). Alternatively: Chorismate + L-Glutamine <=> Anthranilate + Pyruvate + L-Glutamate (R00986, EC 4.1.3.27). Catalysed by anthranilate synthase component I: trpE.
2. Anthranilate <=> N-(5-Phospho-D-ribosyl)anthranilate. N-(5-Phospho-D-ribosyl)anthranilate + Diphosphate <=> Anthranilate + 5-Phospho-alpha-D-ribose 1-diphosphate (R01073, EC 2.4.2.18). Catalysed by anthranilate phosphoribosyltransferase: trpD (DSM104329_03904).
3. N-(5-Phospho-D-ribosyl)anthranilate <=> 1-(2-Carboxyphenylamino)-1-deoxy-D-ribulose 5-phosphate (R03509, EC 5.3.1.24). Catalysed by phosphoribosylanthranilate isomerase: trpF (DSM104329_03901).
4. 1-(2-Carboxyphenylamino)-1-deoxy-D-ribulose 5-phosphate <=> Indoleglycerol phosphate. 1-(2-Carboxyphenylamino)-1-deoxy-D-ribulose 5-phosphate <=> Indoleglycerol phosphate + CO2 + H2O (R03508, EC 4.1.1.48). Catalysed by indole-3-glycerol phosphate synthase: trpC (DSM104329_03903).
5. Indoleglycerol phosphate <=> L-Tryptophan. L-Serine + Indoleglycerol phosphate <=> L-Tryptophan + D-Glyceraldehyde 3-phosphate + H2O (R02722, EC 4.2.1.20). Catalysed by tryptophan synthase alpha chain: trpA (DSM104329_03899); tryptophan synthase beta chain: trpB_1 (DSM104329_03900); tryptophan synthase beta chain: trpB_2 (DSM104329_04904).

[De novo pyrimidine biosynthesis, glutamine (+ PRPP) => UMP (module M00051, partly present)]
1. L-Glutamine <=> Carbamoyl phosphate. 2 ATP + L-Glutamine + HCO3- + H2O <=> 2 ADP + Orthophosphate + L-Glutamate + Carbamoyl phosphate (R00575, EC 6.3.5.5). Catalysed by carbamoyl-phosphate synthase large subunit: carB_1 (DSM104329_03160); carbamoyl-phosphate synthase small subunit: carA (DSM104329_03161).
2. Carbamoyl phosphate <=> N-Carbamoyl-L-aspartate. Carbamoyl phosphate + L-Aspartate <=> Orthophosphate + N-Carbamoyl-L-aspartate (R01397, EC 2.1.3.2). Catalysed by aspartate carbamoyltransferase catalytic subunit: pyrB (DSM104329_03163).
3. N-Carbamoyl-L-aspartate <=> (S)-Dihydroorotate. (S)-Dihydroorotate + H2O <=> N-Carbamoyl-L-aspartate (R01993, EC 3.5.2.3). Catalysed by dihydroorotase: pyrC (DSM104329_03162).
4. (S)-Dihydroorotate <=> Orotate. (S)-Dihydroorotate + Quinone <=> Orotate + Hydroquinone (R01868, EC 1.3.5.2). Catalysed by dihydroorotate dehydrogenase: pyrD (DSM104329_03159).
5. Orotate + 5-Phospho-alpha-D-ribose 1-diphosphate <=> Orotidine 5'-phosphate. Orotidine 5'-phosphate + Diphosphate <=> Orotate + 5-Phospho-alpha-D-ribose 1-diphosphate (R01870, EC 2.4.2.10). Catalysed by orotate phosphoribosyltransferase: pyrE (DSM104329_05700).
6. Orotidine 5'-phosphate <=> UMP. Orotidine 5'-phosphate <=> UMP + CO2 (R00965, EC 4.1.1.23). Catalysed by orotidine-5'-phosphate decarboxylase: pyrF (DSM104329_04106).

[Trans-cinnamate degradation, trans-cinnamate => acetyl-CoA (module M00545, partly present)]
1. trans-Cinnamate <=> cis-3-(3-Carboxyethenyl)-3,5-cyclohexadiene-1,2-diol. trans-Cinnamate + Oxygen + NADH + H+ <=> cis-3-(3-Carboxyethenyl)-3,5-cyclohexadiene-1,2-diol + NAD+ (R06783, EC 1.14.12.19). Catalysed by 3-phenylpropionate/trans-cinnamate dioxygenase ferredoxin reductase component: ddmA1_2 (DSM104329_00885); 3-phenylpropionate/trans-cinnamate dioxygenase ferredoxin component: hcaC_2 (DSM104329_03107).
2. cis-3-(3-Carboxyethenyl)-3,5-cyclohexadiene-1,2-diol <=> trans-2,3-Dihydroxycinnamate. Reaction R06785. No gene is listed for this step.
3. From the substrate of step 1: trans-Cinnamate <=> trans-3-Hydroxycinnamate. Reaction R06781. No gene is listed for this step.
4. trans-3-Hydroxycinnamate <=> trans-2,3-Dihydroxycinnamate. trans-3-Hydroxycinnamate + Oxygen + NADH + H+ <=> trans-2,3-Dihydroxycinnamate + H2O + NAD+ (R06787, EC 1.14.13.127). Catalysed by 3-(3-hydroxy-phenyl)propionate hydroxylase: tsdB (DSM104329_02548).
5. trans-2,3-Dihydroxycinnamate <=> 2-Hydroxy-6-ketononatrienedioate. Reaction R06788. No gene is listed for this step.
6. 2-Hydroxy-6-ketononatrienedioate <=> 2-Hydroxy-2,4-pentadienoate. 2-Hydroxy-6-ketononatrienedioate + H2O <=> 2-Hydroxy-2,4-pentadienoate + Fumarate (R06789, EC 3.7.1.14). Catalysed by 2-hydroxy-6-oxonona-2,4-dienedioate hydrolase: todF_1 (DSM104329_01247).
7. 2-Hydroxy-2,4-pentadienoate <=> 4-Hydroxy-2-oxopentanoate. 2-Hydroxy-2,4-pentadienoate + H2O <=> 4-Hydroxy-2-oxopentanoate (R02601, EC 4.2.1.80). Catalysed by 2-keto-4-pentenoate hydratase: tesE_1 (DSM104329_01252), tesE_2 (DSM104329_04658).
8. 4-Hydroxy-2-oxopentanoate <=> Acetaldehyde. Acetaldehyde + Pyruvate <=> 4-Hydroxy-2-oxopentanoate (R00750, EC 4.1.3.39). Catalysed by 4-hydroxy 2-oxovalerate aldolase: DSM104329_01249, DSM104329_04660.
9. Acetaldehyde <=> Acetyl-CoA. Acetaldehyde + CoA + NAD+ <=> Acetyl-CoA + NADH + H+ (R00228, EC 1.2.1.10). Catalysed by acetaldehyde dehydrogenase / alcohol dehydrogenase: adhE (DSM104329_02676); acetaldehyde dehydrogenase: mhpF_1 (DSM104329_01250), mhpF_2 (DSM104329_04659).

[Xylene degradation, xylene => methylbenzoate (module M00537, partly present)]
1. p-Xylene <=> 4-Methylbenzyl alcohol. Reaction R05288. No gene is listed for this step.
2. 4-Methylbenzyl alcohol <=> p-Tolualdehyde. 4-Methylbenzyl alcohol + NAD+ <=> p-Tolualdehyde + NADH + H+ (R05282, EC 1.1.1.90). Catalysed by aryl-alcohol dehydrogenase: xylB_3 (DSM104329_02884).
3. p-Tolualdehyde <=> Toluate. p-Tolualdehyde + NADP+ + H2O <=> Toluate + NADPH + H+ (R05289, EC 1.2.1.28). Catalysed by benzaldehyde dehydrogenase (NAD): xylC (DSM104329_00677).
4. New starting compound: o-Xylene <=> 2-Methylbenzyl alcohol. Reaction R05442. No gene is listed for this step.
5. 2-Methylbenzyl alcohol <=> 2-Methylbenzaldehyde. 2-Methylbenzyl alcohol + NAD+ <=> 2-Methylbenzaldehyde + NADH + H+ (R05348, EC 1.1.1.90). Catalysed by aryl-alcohol dehydrogenase: xylB_3.
6. 2-Methylbenzaldehyde <=> o-Toluate. 2-Methylbenzaldehyde + NADP+ + H2O <=> o-Toluate + NADPH + H+ (R05663, EC 1.2.1.28). Catalysed by benzaldehyde dehydrogenase (NAD): xylC.
7. New starting compound: m-Xylene <=> 3-Methylbenzyl alcohol. Reaction R05443. No gene is listed for this step.
8. 3-Methylbenzyl alcohol <=> 3-Methylbenzaldehyde. 3-Methylbenzyl alcohol + NAD+ <=> 3-Methylbenzaldehyde + NADH + H+ (R05347, EC 1.1.1.90). Catalysed by aryl-alcohol dehydrogenase: xylB_3.
9. 3-Methylbenzaldehyde <=> m-Methylbenzoate. 3-Methylbenzaldehyde + NADP+ + H2O <=> m-Methylbenzoate + NADPH + H+ (R05664, EC 1.2.1.28). Catalysed by benzaldehyde dehydrogenase (NAD): xylC.

[Shikimate pathway, phosphoenolpyruvate + erythrose-4P => chorismate (module M00022, partly present)]
1. Phosphoenolpyruvate + D-Erythrose 4-phosphate <=> 2-Dehydro-3-deoxy-D-arabino-heptonate 7-phosphate. Phosphoenolpyruvate + D-Erythrose 4-phosphate + H2O <=> 2-Dehydro-3-deoxy-D-arabino-heptonate 7-phosphate + Orthophosphate (R01826, EC 2.5.1.54). Catalysed by 3-deoxy-7-phosphoheptulonate synthase: aroG (DSM104329_03121); 3-deoxy-7-phosphoheptulonate synthase: aroF (DSM104329_02190).
2. 2-Dehydro-3-deoxy-D-arabino-heptonate 7-phosphate <=> 3-Dehydroquinate. Reaction R03083. No gene is listed for this step.
3. 3-Dehydroquinate <=> 3-Dehydroshikimate. 3-Dehydroquinate <=> 3-Dehydroshikimate + H2O (R03084, EC 4.2.1.10). Catalysed by 3-dehydroquinate dehydratase II: yqhS (DSM104329_03535).
4. 3-Dehydroshikimate <=> Shikimate. Shikimate + NADP+ <=> 3-Dehydroshikimate + NADPH + H+ (R02413, EC 1.1.1.25). Catalysed by shikimate dehydrogenase: aroE (DSM104329_03543).
5. Shikimate <=> Shikimate 3-phosphate. Reaction R02412. No gene is listed for this step.
6. Shikimate 3-phosphate <=> 5-O-(1-Carboxyvinyl)-3-phosphoshikimate. Phosphoenolpyruvate + Shikimate 3-phosphate <=> Orthophosphate + 5-O-(1-Carboxyvinyl)-3-phosphoshikimate (R03460, EC 2.5.1.19). Catalysed by 3-phosphoshikimate 1-carboxyvinyltransferase: aroA (DSM104329_02192).
7. 5-O-(1-Carboxyvinyl)-3-phosphoshikimate <=> Chorismate. 5-O-(1-Carboxyvinyl)-3-phosphoshikimate <=> Chorismate + Orthophosphate (R01714, EC 4.2.3.5). Catalysed by chorismate synthase: aroC (DSM104329_03537).

[Leucine degradation, leucine => acetoacetate + acetyl-CoA (module M00036, partly present)]
1. L-Leucine <=> 4-Methyl-2-oxopentanoate. L-Leucine + 2-Oxoglutarate <=> 4-Methyl-2-oxopentanoate + L-Glutamate (R01090, EC 2.6.1.42). Catalysed by branched-chain amino acid aminotransferase: ilvE_1, ilvE_2.
2. 4-Methyl-2-oxopentanoate + Enzyme N6-(lipoyl)lysine => [Dihydrolipoyllysine-residue (2-methylpropanoyl)transferase] S-(3-methylbutanoyl)dihydrolipoyllysine. Reaction R07601 then R07602. No gene is listed for this step.
3. [Dihydrolipoyllysine-residue (2-methylpropanoyl)transferase] S-(3-methylbutanoyl)dihydrolipoyllysine <=> 3-Methylbutanoyl-CoA + Enzyme N6-(dihydrolipoyl)lysine. Reaction R04097. No gene is listed for this step.
4. Enzyme N6-(dihydrolipoyl)lysine <=> Enzyme N6-(lipoyl)lysine. Reaction R07618 (pdhD, lpdA), as in step 6 of module M00009.
5. From the product of step 3: 3-Methylbutanoyl-CoA <=> 3-Methylcrotonyl-CoA. 3-Methylbutanoyl-CoA + FAD <=> 3-Methylcrotonyl-CoA + FADH2 (R04095, EC 1.3.8.7). Catalysed by acyl-CoA dehydrogenase: DSM104329_00243, bbsG_1, bbsG_2, mmgC_3, mmgC_4, mmgC_5.
6. 3-Methylcrotonyl-CoA <=> 3-Methylglutaconyl-CoA. ATP + 3-Methylcrotonyl-CoA + HCO3- <=> ADP + Orthophosphate + 3-Methylglutaconyl-CoA (R04138, EC 6.4.1.4). Catalysed by 3-methylcrotonyl-CoA carboxylase alpha subunit: accA1 (DSM104329_00415); 3-methylcrotonyl-CoA carboxylase beta subunit: pccB_1 (DSM104329_00416).
7. 3-Methylglutaconyl-CoA <=> (S)-3-Hydroxy-3-methylglutaryl-CoA. Reaction R02085. No gene is listed for this step.
8. (S)-3-Hydroxy-3-methylglutaryl-CoA <=> Acetoacetate. (S)-3-Hydroxy-3-methylglutaryl-CoA <=> Acetyl-CoA + Acetoacetate (R01360, EC 4.1.3.4). Catalysed by hydroxymethylglutaryl-CoA lyase: yngG_1 (DSM104329_01864), yngG_2 (DSM104329_05547), ccl (DSM104329_05583).

[F420 biosynthesis, archaea (module M00378, partly present)]
1. 5-Amino-6-(1-D-ribitylamino)uracil <=> 5-Amino-5-(4-hydroxybenzyl)-6-(D-ribitylimino)-5,6-dihydrouracil. 5-Amino-6-(1-D-ribitylamino)uracil + L-Tyrosine + S-Adenosyl-L-methionine <=> 5-Amino-5-(4-hydroxybenzyl)-6-(D-ribitylimino)-5,6-dihydrouracil + Iminoglycine + L-Methionine + 5'-Deoxyadenosine (R12161, EC 2.5.1.147). Catalysed by FO synthase: fbiC_1 (DSM104329_01345), fbiC_2 (DSM104329_02932).
2. 5-Amino-5-(4-hydroxybenzyl)-6-(D-ribitylimino)-5,6-dihydrouracil <=> 7,8-Didemethyl-8-hydroxy-5-deazariboflavin. 5-Amino-5-(4-hydroxybenzyl)-6-(D-ribitylimino)-5,6-dihydrouracil + S-Adenosyl-L-methionine <=> 7,8-Didemethyl-8-hydroxy-5-deazariboflavin + Ammonia + L-Methionine + 5'-Deoxyadenosine (R12162, EC 4.3.1.32). Catalysed by FO synthase: fbiC_1, fbiC_2.
3. New starting compound: (2S)-2-Phospholactate <=> (2S)-Lactyl-2-diphospho-5'-guanosine. Reaction R09397. No gene is listed for this step.
4. (2S)-Lactyl-2-diphospho-5'-guanosine + 7,8-Didemethyl-8-hydroxy-5-deazariboflavin <=> Coenzyme F420-0. 7,8-Didemethyl-8-hydroxy-5-deazariboflavin + (2S)-Lactyl-2-diphospho-5'-guanosine <=> Coenzyme F420-0 + GMP (R09398, EC 2.7.8.28). Catalysed by LPPG:FO 2-phospho-L-lactate transferase: fbiA_1 (DSM104329_01287), fbiA_2 (DSM104329_01863).
5. Coenzyme F420-0 <=> Coenzyme F420-1. Coenzyme F420-0 + GTP + L-Glutamate <=> Coenzyme F420-1 + GDP + Orthophosphate (R09399, EC 6.3.2.31). Catalysed by coenzyme F420-0:L-glutamate ligase / coenzyme F420-1:gamma-L-glutamate ligase: fbiB_1 (DSM104329_01861).
6. Coenzyme F420-1 <=> Coenzyme F420. Coenzyme F420-1 + GTP + L-Glutamate <=> Coenzyme F420 + GDP + Orthophosphate (R09400, EC 6.3.2.34). Catalysed by coenzyme F420-0:L-glutamate ligase / coenzyme F420-1:gamma-L-glutamate ligase: fbiB_1.

[Pyrimidine deoxyribonucleotide biosynthesis, UDP => dTTP (module M00938, partly present)]
1. UDP <=> dUDP. Reaction R02018 (nrdJ), as in step 7 of module M00053.
2. dUDP <=> dUTP. Reaction R02331 (ndk), as in step 8 of module M00053.
3. dUTP <=> dUMP. dUTP + H2O <=> dUMP + Diphosphate (R02100, EC 3.6.1.23). Catalysed by dUTP diphosphatase: dut (DSM104329_03064).
4. dUMP <=> dTMP. Reaction R02101 or R06613. No gene is listed for this step.
5. dTMP <=> dTDP. ATP + dTMP <=> ADP + dTDP (R02094, EC 2.7.4.9). Catalysed by dTMP kinase: tmk (DSM104329_04968).
6. dTDP <=> dTTP. ATP + dTDP <=> ADP + dTTP (R02093, EC 2.7.4.6). Catalysed by nucleoside-diphosphate kinase: ndk.

[Thiamine biosynthesis, prokaryotes, AIR (+ DXP/glycine) => TMP/TPP (module M00895, partly present)]
1. Sulfur-carrier protein <=> Adenylyl-[sulfur-carrier protein]. Reaction R07459. No gene is listed for this step.
2. Adenylyl-[sulfur-carrier protein] <=> Thiocarboxy-[sulfur-carrier protein]. Reaction R07461. No gene is listed for this step.
3. New starting compound: Glycine <=> Iminoglycine. Glycine + Oxygen <=> Iminoglycine + Hydrogen peroxide (R07463, EC 1.4.3.19). Catalysed by glycine oxidase: hcnC_1 (DSM104329_00307).
4. 1-Deoxy-D-xylulose 5-phosphate + Iminoglycine + Thiocarboxy-[sulfur-carrier protein] <=> 2-[(2R,5Z)-2-Carboxy-4-methylthiazol-5(2H)-ylidene]ethyl phosphate. 1-Deoxy-D-xylulose 5-phosphate + Iminoglycine + Thiocarboxy-[sulfur-carrier protein] <=> 2-[(2R,5Z)-2-Carboxy-4-methylthiazol-5(2H)-ylidene]ethyl phosphate + Sulfur-carrier protein + 2 H2O (R10247, EC 2.8.1.10). Catalysed by thiazole synthase: thiG (DSM104329_00309).
5. 2-[(2R,5Z)-2-Carboxy-4-methylthiazol-5(2H)-ylidene]ethyl phosphate <=> 2-(2-Carboxy-4-methylthiazol-5-yl)ethyl phosphate. Reaction R09977. No gene is listed for this step.
6. New starting compound: Aminoimidazole ribotide <=> 4-Amino-2-methyl-5-(phosphooxymethyl)pyrimidine. Reaction R03472. No gene is listed for this step.
7. 4-Amino-2-methyl-5-(phosphooxymethyl)pyrimidine <=> 4-Amino-5-hydroxymethyl-2-methylpyrimidine diphosphate. ATP + 4-Amino-2-methyl-5-(phosphooxymethyl)pyrimidine <=> ADP + 4-Amino-5-hydroxymethyl-2-methylpyrimidine diphosphate (R04509, EC 2.7.4.7). Catalysed by hydroxymethylpyrimidine/phosphomethylpyrimidine kinase: pdxK (DSM104329_02256).
8. 4-Amino-5-hydroxymethyl-2-methylpyrimidine diphosphate + 2-(2-Carboxy-4-methylthiazol-5-yl)ethyl phosphate <=> Thiamin monophosphate. 4-Amino-5-hydroxymethyl-2-methylpyrimidine diphosphate + 2-(2-Carboxy-4-methylthiazol-5-yl)ethyl phosphate <=> Thiamin monophosphate + Diphosphate + CO2 (R10712, EC 2.5.1.3). Catalysed by thiamine-phosphate pyrophosphorylase: thiE (DSM104329_00306).
9. Thiamin monophosphate <=> Thiamin diphosphate. ATP + Thiamin monophosphate <=> ADP + Thiamin diphosphate (R00617, EC 2.7.4.16). Catalysed by thiamine-monophosphate kinase: thiL (DSM104329_05707).

[NAD biosynthesis, aspartate => quinolinate => NAD (module M00115, partly present)]
1. L-Aspartate <=> Iminoaspartate. L-Aspartate + Oxygen <=> Iminoaspartate + Hydrogen peroxide (R00481, EC 1.4.3.16). Catalysed by L-aspartate oxidase: nadB (DSM104329_04118).
2. Iminoaspartate <=> Quinolinate. Quinolinate + 2 H2O + Orthophosphate <=> Iminoaspartate + Glycerone phosphate (R04292, EC 2.5.1.72). Catalysed by quinolinate synthase: nadA (DSM104329_01482).
3. Quinolinate <=> Nicotinate D-ribonucleotide. Nicotinate D-ribonucleotide + Diphosphate + CO2 <=> Quinolinate + 5-Phospho-alpha-D-ribose 1-diphosphate (R03348, EC 2.4.2.19). Catalysed by nicotinate-nucleotide pyrophosphorylase (carboxylating): nadC (DSM104329_01480).
4. Nicotinate D-ribonucleotide <=> Deamino-NAD+. Reaction R03005. No gene is listed for this step.
5. Deamino-NAD+ <=> NAD+. ATP + Deamino-NAD+ + L-Glutamine + H2O <=> AMP + Diphosphate + NAD+ + L-Glutamate (R00257, EC 6.3.5.1). Catalysed by NAD+ synthase (glutamine-hydrolysing): nadE (DSM104329_02745).

[Fatty acid biosynthesis, initiation (module M00082, partly present)]
1. Acetyl-CoA <=> Malonyl-CoA. ATP + Acetyl-CoA + HCO3- <=> ADP + Orthophosphate + Malonyl-CoA (R00742, EC 6.4.1.2). Catalysed by acetyl-CoA carboxylase, biotin carboxylase subunit: accC_1 (DSM104329_00777), accC_3 (DSM104329_03377); acetyl-CoA carboxylase biotin carboxyl carrier protein: accB_2 (DSM104329_03378), yngHB (DSM104329_04584); acetyl-CoA/propionyl-CoA/long-chain acyl-CoA carboxylase, biotin carboxylase, biotin carboxyl carrier protein: carB_2 (DSM104329_05311).
2. Malonyl-CoA <=> Malonyl-[acyl-carrier protein]. Malonyl-CoA + Acyl-carrier protein <=> CoA + Malonyl-[acyl-carrier protein] (R01626, EC 2.3.1.39). Catalysed by [acyl-carrier-protein] S-malonyltransferase: baeC (DSM104329_03279).
3. From the substrate of step 1: Acetyl-CoA <=> Acetyl-[acyl-carrier protein]. Reaction R01624. No gene is listed for this step.
4. Acetyl-[acyl-carrier protein] + Malonyl-[acyl-carrier protein] <=> Acetoacetyl-[acp]. Acetyl-[acyl-carrier protein] + Malonyl-[acyl-carrier protein] <=> Acetoacetyl-[acp] + CO2 + Acyl-carrier protein (R04355, EC 2.3.1.179). Catalysed by 3-oxoacyl-[acyl-carrier-protein] synthase II: fabF_1 (DSM104329_03275), fabF_2 (DSM104329_04480).
  Alternative to steps 3-4: Acetyl-CoA + Malonyl-[acyl-carrier protein] <=> Acetoacetyl-[acp]. Acetyl-CoA + Malonyl-[acyl-carrier protein] <=> Acetoacetyl-[acp] + CoA + CO2 (R10707, EC 2.3.1.180). Catalysed by 3-oxoacyl-[acyl-carrier-protein] synthase III: fabH (DSM104329_03278).

[Molybdenum cofactor biosynthesis, GTP => molybdenum cofactor (module M00880, partly present)]
1. GTP <=> (8S)-3',8-Cyclo-7,8-dihydroguanosine 5'-triphosphate. GTP + S-Adenosyl-L-methionine + Reduced acceptor <=> (8S)-3',8-Cyclo-7,8-dihydroguanosine 5'-triphosphate + 5'-Deoxyadenosine + L-Methionine + Acceptor (R09394, EC 4.1.99.22). Catalysed by GTP 3',8-cyclase: moaA_1 (DSM104329_01833).
2. (8S)-3',8-Cyclo-7,8-dihydroguanosine 5'-triphosphate <=> Precursor Z. (8S)-3',8-Cyclo-7,8-dihydroguanosine 5'-triphosphate + H2O <=> Precursor Z + Diphosphate (R11372, EC 4.6.1.17). Catalysed by cyclic pyranopterin monophosphate synthase: moaC (DSM104329_05673).
3. Precursor Z <=> Molybdopterin. Precursor Z + 2 Thiocarboxy-[sulfur-carrier protein] <=> Molybdopterin + 2 Sulfur-carrier protein (R09395, EC 2.8.1.12). Catalysed by MoaE-MoaD fusion protein: DSM104329_05295.
4. Molybdopterin <=> Adenylated molybdopterin. Reaction R09726. No gene is listed for this step.
5. Adenylated molybdopterin <=> Molybdoenzyme molybdenum cofactor. Adenylated molybdopterin + Molybdate <=> Molybdoenzyme molybdenum cofactor + AMP + H2O (R09735, EC 2.10.1.1). Catalysed by molybdopterin molybdotransferase: moeA_1 (DSM104329_01144), DSM104329_01145, moeA_2 (DSM104329_01367).

[Betaine degradation, bacteria, betaine => pyruvate (module M00975, partly present)]
1. Betaine <=> N,N-Dimethylglycine. Reaction R13016. No gene is listed for this step.
2. N,N-Dimethylglycine <=> Sarcosine. Reaction R01564 or R01565 or R13028. No gene is listed for this step.
3. Sarcosine <=> Glycine. Sarcosine + H2O + Oxygen <=> Glycine + Formaldehyde + Hydrogen peroxide (R00610, EC 1.5.3.1). Catalysed by sarcosine oxidase, subunit alpha: soxA_2 (DSM104329_03464), soxA_3 (DSM104329_05455); sarcosine oxidase, subunit beta: soxB_1 (DSM104329_03466), soxB_2 (DSM104329_05453); sarcosine oxidase, subunit delta: soxD (DSM104329_03465); sarcosine oxidase, subunit gamma: soxG (DSM104329_03463). Alternatively: Sarcosine + Tetrahydrofolate + Oxygen <=> Glycine + 5,10-Methylenetetrahydrofolate + Hydrogen peroxide (R12967, EC 1.5.3.24). Catalysed by sarcosine oxidase, subunit alpha: soxA_2, soxA_3; sarcosine oxidase, subunit beta: soxB_1, soxB_2; sarcosine oxidase, subunit delta: soxD; sarcosine oxidase, subunit gamma: soxG.
4. Glycine <=> L-Serine. Reaction R00945 (glyA1_1, glyA1_2), as in step 1 of module M00140.
5. L-Serine <=> Pyruvate. L-Serine <=> Pyruvate + Ammonia (R00220, EC 4.3.1.17, 4.3.1.19). Catalysed by L-serine dehydratase: sdaA (DSM104329_03623); threonine dehydratase: tdcB (DSM104329_01763).

[Phenylalanine biosynthesis, chorismate => phenylpyruvate => phenylalanine (module M00024, partly present)]
1. Chorismate <=> Prephenate (R01715, EC 5.4.99.5). Catalysed by chorismate mutase: aroH (DSM104329_02188).
2. Prephenate <=> Phenylpyruvate. Prephenate <=> Phenylpyruvate + H2O + CO2 (R01373, EC 4.2.1.51). Catalysed by prephenate dehydratase: pheA (DSM104329_00008).
3. Phenylpyruvate <=> L-Phenylalanine. L-Phenylalanine + 2-Oxoglutarate <=> Phenylpyruvate + L-Glutamate (R00694, EC 2.6.1.9). Catalysed by histidinol-phosphate aminotransferase: pat_1.

[C10-C20 isoprenoid biosynthesis, bacteria (module M00364, partly present)]
1. Dimethylallyl diphosphate + Isopentenyl diphosphate <=> Geranyl diphosphate. Dimethylallyl diphosphate + Isopentenyl diphosphate <=> Diphosphate + Geranyl diphosphate (R01658, EC 2.5.1.1). Catalysed by geranylgeranyl diphosphate synthase, type II: DSM104329_03525.
2. Geranyl diphosphate + Isopentenyl diphosphate <=> trans,trans-Farnesyl diphosphate. Geranyl diphosphate + Isopentenyl diphosphate <=> Diphosphate + trans,trans-Farnesyl diphosphate (R02003, EC 2.5.1.10). Catalysed by geranylgeranyl diphosphate synthase, type II: DSM104329_03525.
3. trans,trans-Farnesyl diphosphate + Isopentenyl diphosphate <=> Geranylgeranyl diphosphate. trans,trans-Farnesyl diphosphate + Isopentenyl diphosphate <=> Diphosphate + Geranylgeranyl diphosphate (R02061, EC 2.5.1.29). Catalysed by geranylgeranyl diphosphate synthase, type II: DSM104329_03525.

[Methionine degradation (module M00035, partly present)]
1. L-Methionine <=> S-Adenosyl-L-methionine. Orthophosphate + Diphosphate + S-Adenosyl-L-methionine <=> ATP + L-Methionine + H2O (R00177, EC 2.5.1.6). Catalysed by S-adenosylmethionine synthetase: metK_1 (DSM104329_02196), metK_2 (DSM104329_03442), metK_3 (DSM104329_05452).
2. S-Adenosyl-L-methionine <=> S-Adenosyl-L-homocysteine. Reaction R04858. No gene is listed for this step.
3. S-Adenosyl-L-homocysteine <=> L-Homocysteine. S-Adenosyl-L-homocysteine + H2O <=> Adenosine + L-Homocysteine (R00192, EC 3.13.2.1). Catalysed by adenosylhomocysteinase: ahcY_1 (DSM104329_01470), ahcY_2 (DSM104329_01471).
4. L-Serine + L-Homocysteine <=> L-Cystathionine. Reaction R01290 (cbs), as in step 1 of module M00338.

[ADP-LDmanHep biosynthesis, sedoheptulose-7P => ADP-LDmanHep (module M00064, partly present)]
1. Sedoheptulose 7-phosphate <=> D-glycero-beta-D-manno-Heptose 7-phosphate (R05645, EC 5.3.1.28). Catalysed by D-sedoheptulose 7-phosphate isomerase: gmhA1 (DSM104329_02168), gmhA (DSM104329_03418).
2. D-glycero-beta-D-manno-Heptose 7-phosphate <=> D-glycero-beta-D-manno-Heptose 1,7-bisphosphate. ATP + D-glycero-beta-D-manno-Heptose 7-phosphate <=> ADP + D-glycero-beta-D-manno-Heptose 1,7-bisphosphate (R05646, EC 2.7.1.167). Catalysed by D-beta-D-heptose 7-phosphate kinase / D-beta-D-heptose 1-phosphate adenosyltransferase: hldE (DSM104329_02167).
3. D-glycero-beta-D-manno-Heptose 1,7-bisphosphate <=> D-glycero-beta-D-manno-Heptose 1-phosphate. Reaction R05647. No gene is listed for this step.
4. D-glycero-beta-D-manno-Heptose 1-phosphate <=> ADP-D-glycero-beta-D-manno-heptose. ATP + D-glycero-beta-D-manno-Heptose 1-phosphate <=> Diphosphate + ADP-D-glycero-beta-D-manno-heptose (R05644, EC 2.7.7.70). Catalysed by D-beta-D-heptose 7-phosphate kinase / D-beta-D-heptose 1-phosphate adenosyltransferase: hldE.
5. ADP-D-glycero-beta-D-manno-heptose <=> ADP-L-glycero-beta-D-manno-heptose. Reaction R05176. No gene is listed for this step.

[Biotin biosynthesis, pimeloyl-ACP/CoA => biotin (module M00123, partly present)]
1. Pimeloyl-[acyl-carrier protein] <=> 8-Amino-7-oxononanoate. Reaction R10124. No gene is listed for this step.
2. New starting compound: Pimeloyl-CoA <=> 8-Amino-7-oxononanoate. Reaction R03210. No gene is listed for this step.
3. 8-Amino-7-oxononanoate <=> 7,8-Diaminononanoate. S-Adenosyl-L-methionine + 8-Amino-7-oxononanoate <=> S-Adenosyl-4-methylthio-2-oxobutanoate + 7,8-Diaminononanoate (R03231, EC 2.6.1.62). Catalysed by adenosylmethionine---8-amino-7-oxononanoate aminotransferase: bioA (DSM104329_05481).
4. 7,8-Diaminononanoate <=> Dethiobiotin. ATP + 7,8-Diaminononanoate + CO2 <=> ADP + Orthophosphate + Dethiobiotin (R03182, EC 6.3.3.3). Catalysed by dethiobiotin synthetase: bioD (DSM104329_05482).
5. Dethiobiotin <=> Biotin. Dethiobiotin + Sulfur donor + 2 S-Adenosyl-L-methionine + 2 e- + 2 H+ <=> Biotin + 2 L-Methionine + 2 5'-Deoxyadenosine (R01078, EC 2.8.1.6). Catalysed by biotin synthase: bioB (DSM104329_05483).

[Propanoyl-CoA metabolism, propanoyl-CoA => succinyl-CoA (module M00741, partly present)]
1. Propanoyl-CoA <=> (S)-Methylmalonyl-CoA. ATP + Propanoyl-CoA + HCO3- <=> ADP + Orthophosphate + (S)-Methylmalonyl-CoA (R01859, EC 6.4.1.3). Catalysed by acetyl-CoA/propionyl-CoA/long-chain acyl-CoA carboxylase, biotin carboxylase, biotin carboxyl carrier protein: carB_2.
2. (S)-Methylmalonyl-CoA <=> (R)-Methylmalonyl-CoA. (R)-Methylmalonyl-CoA <=> (S)-Methylmalonyl-CoA (R02765, EC 5.1.99.1). Catalysed by methylmalonyl-CoA/ethylmalonyl-CoA epimerase: DSM104329_01238, epi (DSM104329_05660).
3. (R)-Methylmalonyl-CoA <=> Succinyl-CoA (R00833, EC 5.4.99.2). Catalysed by methylmalonyl-CoA mutase, N-terminal domain: mcm_2 (DSM104329_03406), scpA_2 (DSM104329_05296); methylmalonyl-CoA mutase, C-terminal domain: DSM104329_01237.

[Isoleucine biosynthesis, pyruvate => 2-oxobutanoate (module M00535, partly present)]
1. Pyruvate <=> (R)-2-Methylmalate. Reaction R07399. No gene is listed for this step.
2. (R)-2-Methylmalate <=> 2-Methylmaleate. (R)-2-Methylmalate <=> 2-Methylmaleate + H2O (R03896, EC 4.2.1.35). Catalysed by 3-isopropylmalate/(R)-2-methylmalate dehydratase large subunit: leuC_1, leuC_2; 3-isopropylmalate/(R)-2-methylmalate dehydratase small subunit: leuD1, dmdB.
3. 2-Methylmaleate <=> D-erythro-3-Methylmalate. 2-Methylmaleate + H2O <=> D-erythro-3-Methylmalate (R03898, EC 4.2.1.35). Catalysed by 3-isopropylmalate/(R)-2-methylmalate dehydratase large subunit: leuC_1, leuC_2; 3-isopropylmalate/(R)-2-methylmalate dehydratase small subunit: leuD1, dmdB.
4. D-erythro-3-Methylmalate <=> 2-Oxobutanoate. 2-Oxobutanoate + CO2 + NADH + H+ <=> D-erythro-3-Methylmalate + NAD+ (R00994, EC 1.1.1.85). Catalysed by 3-isopropylmalate dehydrogenase: leuB.

[Toluene degradation, toluene => benzoate (module M00538, partly present)]
1. Toluene <=> Benzyl alcohol. Benzyl alcohol + 2 Oxidized ferredoxin + H2O <=> Toluene + Oxygen + 2 Reduced ferredoxin + 2 H+ (R02550, EC 1.14.13.-). Catalysed by toluene monooxygenase system protein A: tmoA (DSM104329_03635).
2. Benzyl alcohol <=> Benzaldehyde. Benzyl alcohol + NAD+ <=> Benzaldehyde + NADH + H+ (R01763, EC 1.1.1.90). Catalysed by aryl-alcohol dehydrogenase: xylB_3.
3. Benzaldehyde <=> Benzoate. Benzaldehyde + NAD+ + H2O <=> Benzoate + NADH + H+ (R01419, EC 1.2.1.28). Catalysed by benzaldehyde dehydrogenase (NAD): xylC.

[Nicotinate degradation, nicotinate => fumarate (module M00622, partly present)]
1. Nicotinate <=> 6-Hydroxynicotinate. Reaction R09473. No gene is listed for this step.
2. 6-Hydroxynicotinate <=> 2,5-Dihydroxypyridine. Reaction R08764. No gene is listed for this step.
3. 2,5-Dihydroxypyridine <=> N-Formylmaleamic acid. 2,5-Dihydroxypyridine + Oxygen <=> N-Formylmaleamic acid (R09125, EC 1.13.11.9). Catalysed by 2,5-dihydroxypyridine 5,6-dioxygenase: nicX_1 (DSM104329_02297), nicX_2 (DSM104329_02308), nicX_3 (DSM104329_02367), nicX_4 (DSM104329_02480), nicX_5 (DSM104329_03697), nicX_6 (DSM104329_03708).
4. N-Formylmaleamic acid <=> Maleamate. N-Formylmaleamic acid + H2O <=> Maleamate + Formate (R09126, EC 3.5.1.106). Catalysed by N-formylmaleamate deformylase: nicD_1 (DSM104329_02316).
5. Maleamate <=> Maleic acid. Reaction R03540. No gene is listed for this step.
6. Maleic acid <=> Fumarate (R01087, EC 5.2.1.1). Catalysed by maleate isomerase: maiA (DSM104329_02338).

[Trehalose biosynthesis, D-glucose-1P => trehalose (module M00565, partly present)]
1. D-Glucose 1-phosphate <=> ADP-glucose. Reaction R00948. No gene is listed for this step.
2. ADP-glucose <=> Amylose. Reaction R02421. No gene is listed for this step.
3. Amylose <=> Starch (R02110, EC 2.4.1.18). Catalysed by 1,4-alpha-glucan branching enzyme: glgB (DSM104329_03981).
4. Starch <=> Maltodextrin. Starch + n H2O <=> (n+1) Maltodextrin (R11261, EC 3.2.1.68). Catalysed by isoamylase: glgX (DSM104329_03979).
5. Maltodextrin <=> 1-alpha-D-[(1->4)-alpha-D-Glucosyl](n-1)-alpha-D-glucopyranoside. Reaction R01824. No gene is listed for this step.
6. 1-alpha-D-[(1->4)-alpha-D-Glucosyl](n-1)-alpha-D-glucopyranoside <=> alpha,alpha-Trehalose. 1-alpha-D-[(1->4)-alpha-D-Glucosyl](n-1)-alpha-D-glucopyranoside + H2O <=> alpha,alpha-Trehalose + Maltodextrin (R11256, EC 3.2.1.141). Catalysed by maltooligosyltrehalose trehalohydrolase: treZ (DSM104329_03980).

[Catechol ortho-cleavage, catechol => 3-oxoadipate (module M00568, partly present)]
1. Catechol <=> cis,cis-Muconate. Catechol + Oxygen <=> cis,cis-Muconate (R00817, EC 1.13.11.1). Catalysed by catechol 1,2-dioxygenase: clcA (DSM104329_00175).
2. cis,cis-Muconate <=> (S)-5-Oxo-2,5-dihydrofuran-2-acetate. Reaction R06989. No gene is listed for this step.
3. (S)-5-Oxo-2,5-dihydrofuran-2-acetate <=> 2-Oxo-2,3-dihydrofuran-5-acetate (R06990, EC 5.3.3.4). Catalysed by muconolactone D-isomerase: catC (DSM104329_00174).
